A2M03 (sirno/niche_expansion_data): Nitrogen metabolism
Organism: an organism or community that the file does not name
10 reactions and 8 genes.
The model file names no subsystems; reactions are grouped by the subsystem or pathway that their identifiers have in BiGG, VMH, KEGG or MetaCyc, so a group may be only a fragment of its pathway.

- Allantoin + H2O -> Allantoate + H+ in the cytosol. Allantoinase (EC 3.5.2.5), encoded by SEED_fig_6666666_304714_peg_3593.
- CO2 + 5,10-Methylenetetrahydrofolate + Nicotinamide adenine dinucleotide - reduced + Ammonium -> Glycine + Nicotinamide adenine dinucleotide + 5,6,7,8-Tetrahydrofolate in the cytosol. GLYCL 2 (EC 2.1.2.10), encoded by SEED_fig_6666666_304714_peg_622.
- CO2 + H2O <-> Carbonic acid in the cytosol. Carboxylic acid dissociation, encoded by SEED_fig_6666666_304714_peg_3401.
- 2 H+ + Nitrate + 2 Reduced ferredoxin -> H2O + Nitrite + 2 Oxidized ferredoxin in the cytosol. Ferredoxin-nitrate reductase (EC 1.7.7.2), encoded by SEED_fig_6666666_304714_peg_3262.
- 4 H+ [cytosol] + Nitrate [cytosol] + 2 Ferrocytochrome C [cytosol] -> H2O [cytosol] + Nitrite [cytosol] + 2 H+ [periplasm] + 2 Ferricytochrome c [cytosol]. Nitrate reductase (Cytochrome c) periplasmic, encoded by SEED_fig_6666666_304714_peg_345.
- 2 H+ + 2 Nitric oxide + 2 Rubredoxin reduced -> H2O + Nitrous oxide + 2 Rubredoxin oxidized in the cytosol. Nitric oxide reductase (rubredoxin), encoded by SEED_fig_6666666_304714_peg_3263.
- H+ + Nitrous oxide + Nicotinamide adenine dinucleotide - reduced -> H2O + Nicotinamide adenine dinucleotide + Nitrogen in the cytosol. Nitrous oxide reductase (nadh) (EC 1.7.99.6), no gene assigned.
- 16 ATP + 16 H2O + 4 Ferredoxin (reduced form 4:2) + Nitrogen -> 16 ADP + 6 H+ + H2 + 2 Ammonium + 16 Phosphate + 4 Ferredoxin (oxidized form 4:2) in the cytosol. Nitrogenase, encoded by SEED_fig_6666666_304714_peg_4257.
- Menaquinol 8 [cytosol] + 2 Nitric oxide [periplasm] -> Menaquinone 8 [cytosol] + H2O [periplasm] + Nitrous oxide [periplasm]. Nitric Oxide reductase (cytochrome b) periplasmic, encoded by SEED_fig_6666666_304714_peg_760.
- 2 H+ + H2O + (-)-Ureidoglycolate -> CO2 + Glyoxylate + 2 Ammonium in the cytosol. Ureidoglycolate hydrolase (EC 3.5.3.19), no gene assigned.

Genes: SEED_fig_6666666_304714_peg_3593, SEED_fig_6666666_304714_peg_622, SEED_fig_6666666_304714_peg_3401, SEED_fig_6666666_304714_peg_3262, SEED_fig_6666666_304714_peg_4257, SEED_fig_6666666_304714_peg_345, SEED_fig_6666666_304714_peg_3263, SEED_fig_6666666_304714_peg_760